Peptide metabolism in Escherichia coli 2872800
Subsystem of AGORA2 Escherichia coli 2872800, a genome-scale metabolic model of Escherichia coli 2872800, version 2.01. It holds 18 reactions and 9 genes.

1. Hydrolysis of L-alanyl-L-aspartate, EC 3.4.11.23
   L-alanyl-L-aspartate + H2O ⇌ L-alanine + L-aspartate  (cytosol)
   Genes: (EC2872800_RS21780 or WP_001018194.1) or EC2872800_RS00725 or EC2872800_RS10505 or EC2872800_RS17680 or EC2872800_RS21340 or EC2872800_RS18225 or EC2872800_RS09885 or (EC2872800_RS18225 or EC2872800_RS00535)

2. Hydrolysis of L-alanyl-L-glutamine, EC 3.4.11.23
   L-alanyl-L-glutamine + H2O ⇌ L-alanine + L-glutamine  (cytosol)
   Genes: (EC2872800_RS21780 or WP_001018194.1) or EC2872800_RS00725 or EC2872800_RS10505 or EC2872800_RS17680 or EC2872800_RS21340 or EC2872800_RS18225 or EC2872800_RS09885 or (EC2872800_RS00535 or EC2872800_RS18225)

3. Hydrolysis of L-alanyl-L-glutamate, EC 3.4.11.23
   L-alanyl-L-glutamate + H2O ⇌ L-alanine + L-glutamate  (cytosol)
   Genes: (EC2872800_RS21780 or WP_001018194.1) or EC2872800_RS00725 or EC2872800_RS10505 or EC2872800_RS17680 or EC2872800_RS21340 or EC2872800_RS18225 or EC2872800_RS09885 or (EC2872800_RS18225 or EC2872800_RS00535)

4. Hydrolysis of L-alanylglycine, EC 3.4.11.23
   L-alanylglycine + H2O ⇌ L-alanine + Glycine  (cytosol)
   Genes: (EC2872800_RS21780 or WP_001018194.1) or EC2872800_RS00725 or EC2872800_RS10505 or EC2872800_RS17680 or EC2872800_RS21340 or EC2872800_RS18225 or EC2872800_RS09885 or (EC2872800_RS00535 or EC2872800_RS18225)

5. Hydrolysis of L-alanyl-L-histidine, EC 3.4.11.23
   L-alanyl-L-histidine + H2O ⇌ L-alanine + L-histidine  (cytosol)
   Genes: (EC2872800_RS21780 or WP_001018194.1) or EC2872800_RS00725 or EC2872800_RS10505 or EC2872800_RS17680 or EC2872800_RS21340 or EC2872800_RS18225 or EC2872800_RS09885 or (EC2872800_RS00535 or EC2872800_RS18225)

6. Hydrolysis of L-alanyl-L-leucine, EC 3.4.11.23
   L-alanyl-L-leucine + H2O ⇌ L-alanine + L-leucine  (cytosol)
   Genes: (EC2872800_RS21780 or WP_001018194.1) or EC2872800_RS00725 or EC2872800_RS10505 or EC2872800_RS17680 or EC2872800_RS21340 or EC2872800_RS18225 or EC2872800_RS09885 or (EC2872800_RS18225 or EC2872800_RS00535)

7. Hydrolysis of L-alanyl-L-threonine, EC 3.4.11.23
   L-alanyl-L-threonine + H2O ⇌ L-alanine + L-threonine  (cytosol)
   Genes: (WP_001018194.1 or EC2872800_RS21780) or EC2872800_RS00725 or EC2872800_RS10505 or EC2872800_RS17680 or EC2872800_RS21340 or EC2872800_RS18225 or EC2872800_RS09885 or (EC2872800_RS00535 or EC2872800_RS18225)

8. Hydrolysis of L-methionyl-L-alanine, EC 3.4.11.23
   H2O + L-methionyl-L-alanine ⇌ L-alanine + L-methionine  (cytosol)
   Genes: (WP_001018194.1 or EC2872800_RS21780) or EC2872800_RS00725 or EC2872800_RS10505 or EC2872800_RS17680 or EC2872800_RS21340 or EC2872800_RS18225 or EC2872800_RS09885 or (EC2872800_RS18225 or EC2872800_RS00535)

9. Hydrolysis of Glycyl-L-methionine, EC 3.4.11.23
   Glycyl-L-methionine + H2O ⇌ Glycine + L-methionine  (cytosol)
   Genes: (WP_001018194.1 or EC2872800_RS21780) or EC2872800_RS00725 or EC2872800_RS10505 or EC2872800_RS17680 or EC2872800_RS21340 or EC2872800_RS18225 or EC2872800_RS09885 or (EC2872800_RS18225 or EC2872800_RS00535)

10. Hydrolysis of Glycyl-L-asparagine, EC 3.4.11.23
   Glycyl-L-asparagine + H2O ⇌ L-asparagine + Glycine  (cytosol)
   Genes: (WP_001018194.1 or EC2872800_RS21780) or EC2872800_RS00725 or EC2872800_RS10505 or EC2872800_RS17680 or EC2872800_RS21340 or EC2872800_RS18225 or EC2872800_RS09885 or (EC2872800_RS00535 or EC2872800_RS18225)

11. Hydrolysis of Glycyl-L-aspartate, EC 3.4.11.23
   Glycyl-L-aspartate + H2O ⇌ L-aspartate + Glycine  (cytosol)
   Genes: (WP_001018194.1 or EC2872800_RS21780) or EC2872800_RS00725 or EC2872800_RS10505 or EC2872800_RS17680 or EC2872800_RS21340 or EC2872800_RS18225 or EC2872800_RS09885 or (EC2872800_RS18225 or EC2872800_RS00535)

12. Hydrolysis of Glycyl-L-glutamine, EC 3.4.11.23
   Glycyl-L-glutamine + H2O ⇌ L-glutamine + Glycine  (cytosol)
   Genes: (EC2872800_RS21780 or WP_001018194.1) or EC2872800_RS00725 or EC2872800_RS10505 or EC2872800_RS17680 or EC2872800_RS21340 or EC2872800_RS18225 or EC2872800_RS09885 or (EC2872800_RS00535 or EC2872800_RS18225)

13. Hydrolysis of Glycyl-L-glutamate, EC 3.4.11.23
   Glycyl-L-glutamate + H2O ⇌ L-glutamate + Glycine  (cytosol)
   Genes: (EC2872800_RS21780 or WP_001018194.1) or EC2872800_RS00725 or EC2872800_RS10505 or EC2872800_RS17680 or EC2872800_RS21340 or EC2872800_RS18225 or EC2872800_RS09885 or (EC2872800_RS00535 or EC2872800_RS18225)

14. Hydrolysis of Glycylleucine, EC 3.4.11.2
   Glycylleucine + H2O ⇌ Glycine + L-leucine  (cytosol)
   Genes: (WP_001018194.1 or EC2872800_RS21780) or EC2872800_RS00725 or EC2872800_RS10505 or EC2872800_RS17680 or EC2872800_RS21340 or EC2872800_RS18225 or EC2872800_RS09885 or (EC2872800_RS00535 or EC2872800_RS18225)

15. Hydrolysis of Glycylphenylalanine, EC 3.4.11.2
   Glycylphenylalanine + H2O ⇌ Glycine + L-phenylalanine  (cytosol)
   Genes: (WP_001018194.1 or EC2872800_RS21780) or EC2872800_RS00725 or EC2872800_RS10505 or EC2872800_RS17680 or EC2872800_RS21340 or EC2872800_RS18225 or EC2872800_RS09885 or (EC2872800_RS18225 or EC2872800_RS00535)

16. Hydrolysis of Prolylglycine, EC 3.4.13.18
   Glycylproline + H2O ⇌ Glycine + L-proline  (cytosol)
   Genes: (WP_001018194.1 or EC2872800_RS21780) or EC2872800_RS00725 or EC2872800_RS10505 or EC2872800_RS17680 or EC2872800_RS21340 or EC2872800_RS18225 or EC2872800_RS09885 or (EC2872800_RS00535 or EC2872800_RS18225)

17. Hydrolysis of Glycyl-L-tyrosine, EC 3.4.11.23
   Glycyl-L-tyrosine + H2O ⇌ Glycine + L-tyrosine  (cytosol)
   Genes: (EC2872800_RS21780 or WP_001018194.1) or EC2872800_RS00725 or EC2872800_RS10505 or EC2872800_RS17680 or EC2872800_RS21340 or EC2872800_RS18225 or EC2872800_RS09885 or (EC2872800_RS00535 or EC2872800_RS18225)

18. Gly-Cys aminopeptidase
   Gly-Cys + H2O → L-cysteine + Glycine  (cytosol)
   Genes: (WP_001018194.1 or EC2872800_RS21780) or EC2872800_RS00725 or EC2872800_RS10505 or EC2872800_RS17680 or EC2872800_RS21340 or EC2872800_RS18225 or EC2872800_RS09885 or (EC2872800_RS18225 or EC2872800_RS00535)

Genes: EC2872800_RS21780, WP_001018194.1, EC2872800_RS00725, EC2872800_RS10505, EC2872800_RS17680, EC2872800_RS21340, EC2872800_RS18225, EC2872800_RS09885, EC2872800_RS00535